One subsystem of AGORA2 Staphylococcus epidermidis SK135, a genome-scale metabolic model of Staphylococcus epidermidis SK135, version 2.01: 195 reactions and 116 genes.

- ATP + H2O → ADP + H+ + phosphate in the cytosol. Demand for ATP, Cytosolic, no gene assigned.
- → DNA replication in the cytosol. DNA replication, encoded by (HMPREF0797_RS03880 or EQW00_RS06785 [WP_001831064.1]) and HMPREF0797_RS03260 and (WP_001829977.1 or HMPREF0797_RS01830 or HMPREF0797_RS10505 or ssb [WP_001831333.1]) and HMPREF0797_RS11025 and unknown gene and HMPREF0797_RS10780 and HMPREF0797_RS04750 and HMPREF0797_RS10260 and HMPREF0797_RS03875 and HMPREF0797_RS11020 and HMPREF0797_RS02550 and HMPREF0797_RS07160 and unknown gene and (gyrB [WP_001831817.1] or HMPREF0797_RS10245) and (dnaG [WP_001831005.1] or HMPREF0797_RS04195) and HMPREF0797_RS04325 and (HMPREF0797_RS10265 or dnaA [WP_002455927.1]) and (gyrA [WP_001831812.1] or HMPREF0797_RS10240) and HMPREF0797_RS02655 and unknown gene and HMPREF0797_RS03255 and HMPREF0797_RS02730 and HMPREF0797_RS03805.
- → Protein biosynthesis in the cytosol. Protein biosynthesis, encoded by HMPREF0797_RS09045 and HMPREF0797_RS04310 and HMPREF0797_RS07500 and HMPREF0797_RS02450 and HMPREF0797_RS07480 and HMPREF0797_RS10200 and HMPREF0797_RS02675 and (HMPREF0797_RS03165 or HMPREF0797_RS07475) and HMPREF0797_RS07525 and HMPREF0797_RS07520 and HMPREF0797_RS07415 and HMPREF0797_RS11000 and HMPREF0797_RS07380 and HMPREF0797_RS09040 and HMPREF0797_RS07445 and HMPREF0797_RS10230 and HMPREF0797_RS07485 and HMPREF0797_RS10510 and HMPREF0797_RS04525 and HMPREF0797_RS07455 and HMPREF0797_RS04260 and HMPREF0797_RS07510 and HMPREF0797_RS07530 and HMPREF0797_RS04960 and HMPREF0797_RS09070 and HMPREF0797_RS09410 and HMPREF0797_RS09075 and HMPREF0797_RS04470 and HMPREF0797_RS04650 and unknown gene and HMPREF0797_RS02260 and HMPREF0797_RS07405 and HMPREF0797_RS07490 and HMPREF0797_RS04520 and HMPREF0797_RS07375 and HMPREF0797_RS07495 and HMPREF0797_RS04605 and HMPREF0797_RS07000 and (HMPREF0797_RS09020 or HMPREF0797_RS04140 or HMPREF0797_RS03160) and HMPREF0797_RS10500 and HMPREF0797_RS10995 and HMPREF0797_RS05075 and HMPREF0797_RS02690 and HMPREF0797_RS04725 and HMPREF0797_RS07535 and HMPREF0797_RS07425 and unknown gene and HMPREF0797_RS01950 and HMPREF0797_RS04730 and HMPREF0797_RS09050 and HMPREF0797_RS02605 and HMPREF0797_RS07545 and HMPREF0797_RS08995 and HMPREF0797_RS02845 and HMPREF0797_RS07505 and unknown gene and HMPREF0797_RS03720 and HMPREF0797_RS04915 and HMPREF0797_RS10270 and HMPREF0797_RS02760 and HMPREF0797_RS04595 and HMPREF0797_RS07515 and HMPREF0797_RS07470 and HMPREF0797_RS11005 and HMPREF0797_RS07460 and HMPREF0797_RS08985 and HMPREF0797_RS07420 and HMPREF0797_RS02255 and HMPREF0797_RS07465 and HMPREF0797_RS07450 and HMPREF0797_RS07540 and HMPREF0797_RS02240 and (HMPREF0797_RS06650 or HMPREF0797_RS01170) and HMPREF0797_RS04745 and unknown gene and HMPREF0797_RS07130 and unknown gene.
- → RNA transcription in the cytosol. RNA transcription, encoded by HMPREF0797_RS02810 and HMPREF0797_RS04190 and HMPREF0797_RS09060 and unknown gene and (HMPREF0797_RS10275 or rnpA [WP_001832522.1]) and HMPREF0797_RS07410 and HMPREF0797_RS03735 and HMPREF0797_RS10175 and (EQW00_RS11170 [WP_001833082.1] or HMPREF0797_RS02650) and HMPREF0797_RS02685 and HMPREF0797_RS10170 and unknown genes.
Boundary reactions, cytosol, leaves the system: 4-Hydroxy-benzyl alcohol; 5-deoxyribose; 5-Methylthio-D-ribose; S-Adenosyl-4-methylthio-2-oxobutanoate; glycolaldehyde; Sodium; Biotin; 5-Deoxyadenosine; teichuronic acid (GlcA + GalNac, 45 repeating unit); [ThiS protein].
Boundary reactions, cytosol, both ways: 4,5-dihydroxy-2,3-pentanedione; Produced biomass; Peptidoglycan polymer (n-1 subunits); Sulfur; Thiocarboxy-[ThiS protein].
Boundary reactions, extracellular space, both ways: 2-Oxobutanoate; 4-Aminobenzoate; 4-Amino-5-hydroxymethyl-2-methylpyrimidine; 5-Aminosalicylic Acid (Mesalamine); 7-Aminoclonazepam; chenodeoxycholate; Acetate; N-Acetyl-5-Aminosalicylic Acid; Acetaldehyde; N-acetyl-D-glucosamine; N-Acetylisoniazid; (R)-Acetoin; Adenine; Adenosine; Adenosylcobalamin; 2-Oxoglutarate; D-alanine; L-alanine; L-alanyl-L-aspartate; L-alanyl-L-glutamine; L-alanyl-L-glutamate; L-alanylglycine; L-alanyl-L-histidine; L-alanyl-L-leucine; L-alanyl-L-threonine; 7-Amino Nitrozepam; Arbutin; L-arginine; Arsenobetaine; arsenite; arsenate; L-aspartate; Biotin; benzoate; Benzamide; calcium(2+); Cadmium; L-cysteinylglycine; Chloramphenicol; Choline; Cholate; Choline sulfate; Citrate; Chloride; Carbon dioxide; Co2+; L-Carnitine; crotonobetaine; Cu2+; L-cysteine; Cytidine; Clonazepam; 2-deoxyadenosine; deoxycholic acid; Deoxycytidine; Dextrin; Gemcitabine; 2,2-Difluorodeoxyuridine; glycochenodeoxycholate; Deoxyguanosine; Diacetyl; Deoxyinosine; 2-deoxy-D-ribose; Deoxyuridine; Ethanol; Fe2+; Fe3+; Ferrichrome; Folate; Formate; D-Fructose; L-Fucose 1-phosphate; Fumarate; D-Glucose 6-phosphate; galactitol; D-Glucosamine; gamma-butyrobetaine; glycolaldehyde; glycocholate; D-glucose; D-gluconate; L-glutamate; Glycine; Glycyl-L-asparagine; Glycyl-L-aspartate; glycine betaine; Glycerol; Glycerol 3-phosphate; Gly-Cys; Glycyl-L-glutamine; Glycyl-L-glutamate; Glycylleucine; Glycyl-L-methionine; Glycylphenylalanine; Glycylproline; Glycyl-L-tyrosine; proton; Water; Hg2+; L-histidine; Hypoxanthine; L-isoleucine; Inosine; Isoniazid; potassium; D-lactate; L-lactate; Lactose; L-leucine; L-lysine; L-malate; Maltose; D-Mannose; D-Mannose 6-phosphate; methanol; D-Methionine; L-methionine; L-methionyl-L-alanine; L-methionine-R-sulfoxide; L-Methionine Sulfoxide; magnesium; Mn2+; D-Mannitol; Menaquinone 7; Menaquinone 8; Sodium; Nicotinate; Nicotinamide; Nitrosochloramphenicol; Ammonium; NMN; Nitrite; Nitrate; Nitrazepam, Benzalin, Neozepam; O2; Ornithine; oxalate(2-); Lead; L-phenylalanine; Protoheme; hydrogenphosphate; Pimelate; (R)-Pantothenate; Diphosphate; L-proline; Putrescine; Pyridoxal; R406; R788 (Fostamatinib); D-ribose.
Boundary reactions, extracellular space, both ways: Riboflavin; Salicin; D-glucitol; D-serine; L-serine; Siroheme; sulfate; Spermidine; Succinate; Sucrose; Taurine; taurocholate; taurochenodeoxycholate; Taurodeoxycholic acid; Thiamin; L-threonine; Thymidine; Trehalose; L-tryptophan; L-tyrosine; uracil; Urea; Uridine; L-valine; Xanthine; Zinc.

Genes: HMPREF0797_RS03880, EQW00_RS06785, HMPREF0797_RS03260, WP_001829977.1, HMPREF0797_RS01830, HMPREF0797_RS10505, ssb, HMPREF0797_RS11025, HMPREF0797_RS10780, HMPREF0797_RS04750, HMPREF0797_RS10260, HMPREF0797_RS03875, HMPREF0797_RS11020, HMPREF0797_RS02550, HMPREF0797_RS07160, gyrB, HMPREF0797_RS10245, dnaG, HMPREF0797_RS04195, HMPREF0797_RS04325, HMPREF0797_RS10265, dnaA, gyrA, HMPREF0797_RS10240, HMPREF0797_RS02655, HMPREF0797_RS03255, HMPREF0797_RS02730, HMPREF0797_RS03805, HMPREF0797_RS09045, HMPREF0797_RS04310, HMPREF0797_RS07500, HMPREF0797_RS02450, HMPREF0797_RS07480, HMPREF0797_RS10200, HMPREF0797_RS02675, HMPREF0797_RS03165, HMPREF0797_RS07475, HMPREF0797_RS07525, HMPREF0797_RS07520, HMPREF0797_RS07415, HMPREF0797_RS11000, HMPREF0797_RS07380, HMPREF0797_RS09040, HMPREF0797_RS07445, HMPREF0797_RS10230, HMPREF0797_RS07485, HMPREF0797_RS10510, HMPREF0797_RS04525, HMPREF0797_RS07455, HMPREF0797_RS04260, HMPREF0797_RS07510, HMPREF0797_RS07530, HMPREF0797_RS04960, HMPREF0797_RS09070, HMPREF0797_RS09410, HMPREF0797_RS09075, HMPREF0797_RS04470, HMPREF0797_RS04650, HMPREF0797_RS02260, HMPREF0797_RS07405, HMPREF0797_RS07490, HMPREF0797_RS04520, HMPREF0797_RS07375, HMPREF0797_RS07495, HMPREF0797_RS04605, HMPREF0797_RS07000, HMPREF0797_RS09020, HMPREF0797_RS04140, HMPREF0797_RS03160, HMPREF0797_RS10500, HMPREF0797_RS10995, HMPREF0797_RS05075, HMPREF0797_RS02690, HMPREF0797_RS04725, HMPREF0797_RS07535, HMPREF0797_RS07425, HMPREF0797_RS01950, HMPREF0797_RS04730, HMPREF0797_RS09050, HMPREF0797_RS02605, HMPREF0797_RS07545, HMPREF0797_RS08995, HMPREF0797_RS02845, HMPREF0797_RS07505, HMPREF0797_RS03720, HMPREF0797_RS04915, HMPREF0797_RS10270, HMPREF0797_RS02760, HMPREF0797_RS04595, HMPREF0797_RS07515, HMPREF0797_RS07470, HMPREF0797_RS11005, HMPREF0797_RS07460, HMPREF0797_RS08985, HMPREF0797_RS07420, HMPREF0797_RS02255, HMPREF0797_RS07465, HMPREF0797_RS07450, HMPREF0797_RS07540, HMPREF0797_RS02240, HMPREF0797_RS06650, HMPREF0797_RS01170, HMPREF0797_RS04745, HMPREF0797_RS07130, HMPREF0797_RS02810, HMPREF0797_RS04190, HMPREF0797_RS09060, HMPREF0797_RS10275, rnpA, HMPREF0797_RS07410, HMPREF0797_RS03735, HMPREF0797_RS10175, EQW00_RS11170, HMPREF0797_RS02650, HMPREF0797_RS02685, HMPREF0797_RS10170

Subsystem: Exchange/demand reaction